. (ModelSEED/MicrobiomeNotebooks): Vitamin B6 metabolism
Organism: Catenibacterium mitsuokai DSM 15897
9 reactions and 8 genes.
The model file names no subsystems; reactions are grouped by the subsystem or pathway that their identifiers have in BiGG, VMH, KEGG or MetaCyc, so a group may be only a fragment of its pathway.

- NAD + 4-Phosphoerythronate ⇌ NADH + H+ + 2-Oxo-3-hydroxy-4-phosphobutanoate in the cytosol. 4-phospho-D-erythronate:NAD+ 2-oxidoreductase (EC 1.1.1.290), encoded by AMPCAI_04285 or AMPCAI_06090.
- 2-Oxoglutarate + 4-(Phosphonooxy)-threonine ⇌ L-Glutamate + 2-Oxo-3-hydroxy-4-phosphobutanoate in the cytosol. O-Phospho-4-hydroxy-L-threonine:2-oxoglutarate aminotransferase (EC 2.6.1.52), encoded by AMPCAI_12725.
- H2O + 4-(Phosphonooxy)-threonine → Phosphate + 4-Hydroxy-L-threonine in the cytosol. O-Phospho-4-hydroxy-L-threonine phospho-lyase (adding water) (EC 4.2.3.1), encoded by AMPCAI_12470.
- ATP + Pyridoxol → ADP + H+ + Pyridoxine phosphate in the cytosol. ATP:pyridoxine 5'-phosphotransferase (EC 2.7.1.-, 2.7.1.35), encoded by AMPCAI_09015.
- O2 + Pyridoxine phosphate → Pyridoxal phosphate + H2O2 in the cytosol. Pyridoxine 5-phosphate:oxygen oxidoreductase (deaminating) (EC 1.4.3.5), encoded by AMPCAI_00860 or AMPCAI_10020.
- H2O + Pyridoxal phosphate → Phosphate + Pyridoxal in the cytosol. pyridoxal-5'-phosphate phosphohydrolase (EC 3.1.3.74), encoded by AMPCAI_12750.
- ATP + Pyridoxal → ADP + Pyridoxal phosphate + H+ in the cytosol. ATP:pyridoxal 5'-phosphotransferase (EC 2.7.1.35), encoded by AMPCAI_09015.
- ATP + PM → ADP + H+ + Pyridoxamine phosphate in the cytosol. ATP:pyridoxal 5'-phosphotransferase (EC 2.7.1.35), encoded by AMPCAI_09015.
- H2O + O2 + Pyridoxamine phosphate → NH3 + Pyridoxal phosphate + H2O2 in the cytosol. Pyridoxamine-5'-phosphate:oxygen oxidoreductase (deaminating) (EC 1.4.3.5), encoded by AMPCAI_00860 or AMPCAI_10020.